Generated by homology with MetaCyc database (JunGeng/Microbiota-D3): L-ascorbate biosynthesis I (L-galactose pathway)
Organism: Ruminococcus sp. 5
3 reactions and 2 genes.

1. GDP-D-mannose pyrophosphorylase;mannose-1-phosphate-guanyltransferase;mannose-1-phosphate guanylyltransferase (2.7.7.13-RXN), EC 2.7.7.13
   GTP + alpha-D-mannose 1-phosphate + H+ => GDP-alpha-D-mannose + diphosphate  (system)
   Genes: WP_008704425.1
   Rhea 15229; KEGG R00885

2. L-galactose-1-phosphate phosphatase;L-galactose 1-phosphate phosphatase (RXNQT-4142), EC 3.1.3.93
   beta-L-galactose 1-phosphate + H2O => L-Galactose + phosphate  (system)
   Genes: WP_020994056.1
   Rhea 26350; KEGG R07674

3. phosphomannose isomerase;mannose-6-phosphate isomerase (MANNPISOM-RXN), EC 5.3.1.8
   D-mannose-6-phosphate <=> beta-D-fructofuranose 6-phosphate  (system)
   Genes: WP_008704425.1
   Rhea 12359; KEGG R00772

Genes: WP_008704425.1, WP_020994056.1